Path2Models BMID000000141217: Butirosin and neomycin biosynthesis
Organism: Comamonas testosteroni (strain CNB-2)
2 reactions and 1 gene.
The model assigns no subsystems; reactions are grouped by the KEGG pathway of their KEGG reaction, so a group may be only a fragment of its pathway. Arrows are two-way because the pipeline did not curate directions.

1. FMNH2:NADP+ oxidoreductase (MNXR55424_i), EC 1.5.1.-, 1.5.1.29, 1.5.1.38, 1.5.1.39
   2 H(+) + flavin mononucleotide + NADPH ⇌ FMNH2 + NADP(+)  (intracellular)
   Genes: CtCNB1_3076

2. FMNH2:NAD+ oxidoreductase (MNXR55427_i), EC 1.5.1.-, 1.5.1.29, 1.5.1.39, 1.5.1.41, 1.5.1.42
   2 H(+) + NADH(2-) + flavin mononucleotide ⇌ FMNH2 + NAD(+)  (intracellular)
   Genes: CtCNB1_3076